One subsystem of AGORA 1.03 Aerococcus viridans ATCC 11563, a genome-scale metabolic model of Aerococcus viridans ATCC 11563: 3 reactions and 2 genes.

- CO2 + H2O <-> H+ + Bicarbonate in the cytosol. Carboxylic Acid Dissociation, encoded by g.2789.peg.55.
- H2O + triphosphate(5-) -> H+ + phosphate + Diphosphate in the cytosol. Inorganic Triphosphatase (EC 3.6.1.25), no gene assigned.
- Hydrogen peroxide + methanol -> formaldehyde + 2 H2O in the cytosol. Peroxidase (Multiple Substrates) (EC 1.11.1.21, 1.11.1.6, 1.11.1.7), encoded by g.2789.peg.806.

Subsystem: Miscellaneous